Threonine and Lysine Metabolism in an organism or community that the file does not name
Subsystem of GCF_019131515.1 (pascalaldo/bigg_models_data), a genome-scale metabolic model of an organism or community that the file does not name. It holds 13 reactions and 20 genes.
The model file names no subsystems; reactions are grouped by the subsystem or pathway that their identifiers have in BiGG, VMH, KEGG or MetaCyc, so a group may be only a fragment of its pathway.

reaction | equation | compartment | EC | gene rule | PMID
ASPK: Aspartate kinase | L-Aspartate + ATP <-> 4-Phospho-L-aspartate + ADP | cytosol | 2.7.2.4 | CLOINNGCF_019131515_06385 or CLOINNGCF_019131515_12565 or CLOINNGCF_019131515_17600 or CLOINNGCF_019131515_20530 | -
ASAD: Aspartate-semialdehyde dehydrogenase | L-Aspartate 4-semialdehyde + NADP+ + Phosphate <-> 4-Phospho-L-aspartate + H+ + NADPH | cytosol | 1.2.1.11 | CLOINNGCF_019131515_17605 | -
HSDy: Homoserine dehydrogenase (NADPH) | L-Homoserine + NADP+ <-> L-Aspartate 4-semialdehyde + H+ + NADPH | cytosol | 1.1.1.3 | CLOINNGCF_019131515_17595 | -
DHDPS: Dihydrodipicolinate synthase | L-Aspartate 4-semialdehyde + Pyruvate -> 2,3-Dihydrodipicolinate + 2 H2O + H+ | cytosol | - | CLOINNGCF_019131515_03045 or CLOINNGCF_019131515_10740 or CLOINNGCF_019131515_20540 | -
DHDPRy: Dihydrodipicolinate reductase (NADPH) | 2,3-Dihydrodipicolinate + H+ + NADPH -> NADP+ + 2,3,4,5-Tetrahydrodipicolinate | cytosol | 1.3.1.26 | CLOINNGCF_019131515_20545 | -
THDPS: Tetrahydrodipicolinate succinylase | H2O + Succinyl-CoA + 2,3,4,5-Tetrahydrodipicolinate -> CoA + N-Succinyl-2-L-amino-6-oxoheptanedioate | cytosol | 2.3.1.117 | CLOINNGCF_019131515_20550 | -
SDPTA: Succinyldiaminopimelate transaminase | 2-Oxoglutarate + N-Succinyl-LL-2,6-diaminoheptanedioate <-> L-Glutamate + N-Succinyl-2-L-amino-6-oxoheptanedioate | cytosol | 2.6.1.17 | CLOINNGCF_019131515_01500 or CLOINNGCF_019131515_04445 | -
HSK: Homoserine kinase | ATP + L-Homoserine -> ADP + H+ + O-Phospho-L-homoserine | cytosol | 2.7.1.39 | CLOINNGCF_019131515_17585 | -
THRS: Threonine synthase | H2O + O-Phospho-L-homoserine -> Phosphate + L-Threonine | cytosol | 4.2.3.1 | CLOINNGCF_019131515_17590 | -
THRA: Threonine aldolase | L-Threonine -> Acetaldehyde + Glycine | cytosol | 4.1.2.48, 4.1.2.5 | CLOINNGCF_019131515_04365 | -
SDPDS: Succinyl-diaminopimelate desuccinylase | H2O + N-Succinyl-LL-2,6-diaminoheptanedioate -> LL-2,6-Diaminoheptanedioate + Succinate | cytosol | 3.5.1.18 | CLOINNGCF_019131515_10685 or CLOINNGCF_019131515_20510 | -
DAPE: Diaminopimelate epimerase | LL-2,6-Diaminoheptanedioate <-> Meso-2,6-Diaminoheptanedioate | cytosol | 5.1.1.7 | CLOINNGCF_019131515_20535 | -
DAPDC: Diaminopimelate decarboxylase | Meso-2,6-Diaminoheptanedioate + H+ -> CO2 + L-Lysine | cytosol | 4.1.1.20 | CLOINNGCF_019131515_20525 | -